1395589.3 (emmamglass/PATHGENN): alpha-Linolenic acid metabolism
Organism: Leptospira interrogans serovar Linhai str. 56609
3 reactions and 2 genes.
The model file names no subsystems; reactions are grouped by the subsystem or pathway that their identifiers have in BiGG, VMH, KEGG or MetaCyc, so a group may be only a fragment of its pathway.
Identifiers like lis:LIL_13378 are KEGG genes, often of other species, which seem to stand in for this genome's matching genes.

- (+)-7-Isojasmonic acid CoA + Acetyl-CoA <=> 3-Oxo-OPC4-CoA + CoA in the cytosol. rxn07689 (EC 2.3.1.16), encoded by lis:LIL_13378 or lis:LIL_11435.
- OPC6-CoA + Acetyl-CoA <=> 3-Oxo-OPC8-CoA + CoA in the cytosol. rxn07681 (EC 2.3.1.16), encoded by lis:LIL_13378 or lis:LIL_11435.
- OPC4-CoA + Acetyl-CoA <=> 3-Oxo-OPC6-CoA + CoA in the cytosol. rxn07685 (EC 2.3.1.16), encoded by lis:LIL_13378 or lis:LIL_11435.